Porphyrin and chlorophyll metabolism in Synechocystis sp. PCC 6803 substr. PCC-P
Subsystem of Path2Models BMID000000142647, a genome-scale metabolic model of Synechocystis sp. PCC 6803 substr. PCC-P. It holds 69 reactions and 84 genes.
The model assigns no subsystems; reactions are grouped by the KEGG pathway of their KEGG reaction, so a group may be only a fragment of its pathway. Arrows are two-way because the pipeline did not curate directions.

- H(+) + NADH(2-) + biliverdin(2-) <=> bilirubin(2-) + NAD(+) in the intracellular. Bilirubin:NAD+ oxidoreductase (EC 1.3.1.24), encoded by SYNPCCP_0221.
- H(+) + biliverdin(2-) + NADPH <=> NADP(+) + bilirubin(2-) in the intracellular. Bilirubin:NADP+ oxidoreductase (EC 1.3.1.24), encoded by SYNPCCP_0221 or MetaCyc_GJOT_222_MONOMER.
- 2 H2O + NADP(+) + divinyl protochlorophyllide a <=> H(+) + dioxygen + NADPH + 131-oxo-magnesium-protoporphyrin IX 13-monomethyl ester in the intracellular. magnesium-protoporphyrin-IX 13-monomethyl ester,NADPH:oxygen oxidoreductase (hydroxylating) (EC 1.14.13.81), encoded by SYNPCCP_0005 or SYNPCCP_1644 or SYNPCCP_2492 or MetaCyc_GJOT_4_MONOMER.
- AH2 + divinyl protochlorophyllide a <=> an oxidized electron acceptor + 131-oxo-magnesium-protoporphyrin IX 13-monomethyl ester in the intracellular. R06270, encoded by SYNPCCP_2492 or SYNPCCP_0005 or SYNPCCP_1644.
- AH2 + 131-oxo-magnesium-protoporphyrin IX 13-monomethyl ester <=> an oxidized electron acceptor + 131-hydroxy-magnesium-protoporphyrin IX 13-monomethyl ester in the intracellular. R06269, encoded by SYNPCCP_2492 or SYNPCCP_0005 or SYNPCCP_1644.
- H2O + an oxidized electron acceptor + magnesium-protoporphyrin IX 13-monomethyl ester <=> AH2 + 131-hydroxy-magnesium-protoporphyrin IX 13-monomethyl ester in the intracellular. R06268, encoded by SYNPCCP_2492 or SYNPCCP_0005 or SYNPCCP_1644.
- 2 H2O + NADP(+) + 131-oxo-magnesium-protoporphyrin IX 13-monomethyl ester <=> H(+) + dioxygen + NADPH + 131-hydroxy-magnesium-protoporphyrin IX 13-monomethyl ester in the intracellular. magnesium-protoporphyrin-IX 13-monomethyl ester,NADPH:oxygen oxidoreductase (hydroxylating) (EC 1.14.13.81), encoded by SYNPCCP_0005 or SYNPCCP_1644 or SYNPCCP_2492 or MetaCyc_GJOT_4_MONOMER.
- H2O + NADP(+) + 131-hydroxy-magnesium-protoporphyrin IX 13-monomethyl ester <=> H(+) + dioxygen + NADPH + magnesium-protoporphyrin IX 13-monomethyl ester in the intracellular. magnesium-protoporphyrin-IX 13-monomethyl ester,NADPH:oxygen oxidoreductase (hydroxylating) (EC 1.14.13.81), encoded by SYNPCCP_0005 or SYNPCCP_1644 or SYNPCCP_2492 or MetaCyc_GJOT_4_MONOMER.
- S-adenosyl-L-homocysteine + magnesium-protoporphyrin IX 13-monomethyl ester <=> S-adenosyl-L-methionine + Mg-protoporphyrin in the intracellular. S-adenosyl-L-methionine:magnesium-protoporphyrin-IX O-methyltransferase (EC 2.1.1.11), encoded by SYNPCCP_2847 or MetaCyc_GJOT_2895_MONOMER.
- 2 CO(2) + 2 5'-deoxyadenosine + protoporphyrinogen(2-) + 2 L-methionine zwitterion <=> 2 S-adenosyl-L-methionine + coproporphyrinogen III(4-) in the intracellular. coproporphyrinogen-III:S-adenosyl-L-methionine oxidoreductase(decarboxylating) (EC 1.3.99.22), encoded by SYNPCCP_0696 or SYNPCCP_1642 or SYNPCCP_0287 or MetaCyc_GJOT_705_MONOMER or MetaCyc_GJOT_1663_MONOMER.
- H(+) + 2 S-adenosyl-L-homocysteine + dihydrosirohydrochlorin <=> 2 S-adenosyl-L-methionine + uroporphyrinogen III(8-) in the intracellular. S-adenosyl-L-methionine:uroporphyrin-III C-methyltransferase (EC 2.1.1.107), encoded by SYNPCCP_2098 or SYNPCCP_2429.
- H(+) + S-adenosyl-L-homocysteine + cobalt-factor III <=> S-adenosyl-L-methionine + cobalt-sirohydrochlorin in the intracellular. S-adenosyl-L-methionine:cobalt-factor-II C20-methyltransferase (EC 2.1.1.151), encoded by SYNPCCP_1112.
- S-adenosyl-L-homocysteine + cobalt-precorrin 4 <=> S-adenosyl-L-methionine + cobalt-precorrin 3 in the intracellular. R05809 (EC 2.1.1.131), encoded by SYNPCCP_0302.
- H(+) + S-adenosyl-L-homocysteine + cobalt-precorrin 5 <=> S-adenosyl-L-methionine + cobalt-precorrin 4 in the intracellular. cobalt-precorrin-4 methyltransferase (EC 2.1.1.133), encoded by SYNPCCP_0125.
- H(+) + S-adenosyl-L-homocysteine + cobalt-precorrin-8X <=> S-adenosyl-L-methionine + cobalt-precorrin-7 in the intracellular. S-adenosyl-L-methionine:precorrin-7 C15-methyltransferase (C-12-decarboxylating) (EC 2.1.1.196), encoded by SYNPCCP_1012.
- H(+) + precorrin-3A(7-) + S-adenosyl-L-homocysteine <=> S-adenosyl-L-methionine + dihydrosirohydrochlorin in the intracellular. S-adenosyl-L-methionine:precorrin-4 C20-methyltransferase (EC 2.1.1.130), encoded by SYNPCCP_1112.
- 2 H(+) + precorrin-4(8-) + S-adenosyl-L-homocysteine <=> precorrin-3B(7-) + S-adenosyl-L-methionine in the intracellular. S-adenosyl-L-methionine:precorrin-3B C17-methyltransferase (EC 2.1.1.131), encoded by SYNPCCP_0302.
- H(+) + precorrin-5(8-) + S-adenosyl-L-homocysteine <=> precorrin-4(8-) + S-adenosyl-L-methionine in the intracellular. S-adenosyl-L-methionine:precorrin-4 C11 methyltransferase (EC 2.1.1.133), encoded by SYNPCCP_0125 or MetaCyc_GJOT_124_MONOMER.
- 2 H(+) + CO(2) + precorrin-8X(7-) + 2 S-adenosyl-L-homocysteine <=> 2 S-adenosyl-L-methionine + precorrin-6B in the intracellular. S-Adenosyl-L-methionine:1-precorrin-6Y C5,15-methyltransferase (C-12-decarboxylating) (EC 2.1.1.132), encoded by SYNPCCP_2677 or MetaCyc_GJOT_2724_MONOMER.
- 2 H(+) + S-adenosyl-L-homocysteine + cobalt-precorrin-6A <=> S-adenosyl-L-methionine + Cobalt-precorrin 5B in the intracellular. S-adenosyl-L-methionine:cobalt-precorrin-5B (C1)-methyltransferase (EC 2.1.1.195), encoded by SYNPCCP_0888.
- H(+) + acetaldehyde + Cobalt-precorrin 5B <=> 2 H(+) + H2O + cobalt-precorrin 5 in the intracellular. cobalt-precorrin 5A acylhydrolase (EC 3.7.1.12), encoded by SYNPCCP_0302.
- H(+) + H(+) + precorrin-6A + NADPH <=> NADP(+) + precorrin-6B in the intracellular. precorrin-6Y:NADP+ oxidoreductase (EC 1.3.1.54), encoded by SYNPCCP_0142.
- H(+) + NADPH + divinyl protochlorophyllide a <=> Divinyl chlorophyllide a + NADP(+) in the intracellular. chlorophyllide-a:NADP+ 7,8-oxidoreductase (EC 1.3.1.33), encoded by SYNPCCP_2616 or MetaCyc_GJOT_2663_MONOMER.
- H(+) + NADPH + monovinyl protochlorophyllide a <=> NADP(+) + chlorophyllide a in the intracellular. Chlorophyllide-a:NADP+ 7,8-oxidoreductase (EC 1.3.1.33), encoded by SYNPCCP_2616 or SYNPCCP_2148 or SYNPCCP_3037 or SYNPCCP_3038 or MetaCyc_GJOT_2663_MONOMER.
- H(+) + diphosphate(3-) + chlorophyll a <=> H(+) + chlorophyllide a + Phytyl diphosphate in the intracellular. chlorophyllide-a:phytyl-diphosphate phytyltransferase (EC 2.5.1.62, 3.1.1.14), encoded by SYNPCCP_2315.
- reduced ferredoxin + 2 ATP + chlorophyllide a <=> oxidized ferredoxin + 2 ADP + 2 phosphate + monovinyl protochlorophyllide a in the intracellular. ATP-dependent ferredoxin:protochlorophyllide-a 7,8-oxidoreductase (EC 1.3.7.7), encoded by SYNPCCP_2148 or SYNPCCP_3037 or SYNPCCP_3038 or SYNPCCP_2616 or MetaCyc_GJOT_2181_MONOMER or MetaCyc_GJOT_3097_MONOMER.
- H(+) + NADPH + divinyl protochlorophyllide a <=> NADP(+) + monovinyl protochlorophyllide a in the intracellular. chlorophyllide-a:NADP+ oxidoreductase (EC 1.3.1.33, 1.3.1.75), encoded by MetaCyc_GJOT_1984_MONOMER.
- H(+) + NADPH + L-glutamyl-tRNA(Glu) <=> (S)-4-amino-5-oxopentanoic acid zwitterion + NADP(+) + tRNA(Glu) in the intracellular. L-glutamate-semialdehyde: NADP+ oxidoreductase(L-glutamyl-tRNA(Glu)-forming) (EC 1.2.1.70), encoded by SYNPCCP_1161 or MetaCyc_GJOT_1176_MONOMER.
- 5-aminolevulinate <=> (S)-4-amino-5-oxopentanoic acid zwitterion in the intracellular. (S)-4-Amino-5-oxopentanoate 4,5-aminomutase (EC 5.4.3.8), encoded by SYNPCCP_2218 or MetaCyc_GJOT_2258_MONOMER.
- H(+) + cobalt-precorrin-6A + NADPH <=> NADP(+) + cobalt-dihydro-precorrin 6 in the intracellular. R05812 (EC 1.3.1.54), encoded by SYNPCCP_0142.
- 3 H(+) + H(+) + Geranylgeranyl diphosphate + 3 NADPH + Bacteriochlorophyllide a <=> diphosphate(3-) + bacteriochlorophyll a + 3 NADP(+) in the intracellular. R09058, encoded by SYNPCCP_2315 or SYNPCCP_1763.
- 3 H(+) + Bacteriochlorophyllide b + Geranylgeranyl diphosphate + 3 NADPH <=> diphosphate(3-) + 3 NADP(+) + Bacterio-chlorophyll b in the intracellular. R09057, encoded by SYNPCCP_2315 or SYNPCCP_1763.
- H2O + heme b + Farnesyl diphosphate <=> diphosphate(3-) + ferroheme o in the intracellular. protoheme IX farnesyltransferase (EC 2.5.1.-), encoded by SYNPCCP_1605 or MetaCyc_GJOT_1626_MONOMER.
- ferroheme o <=> heme a in the intracellular. R07412, encoded by SYNPCCP_1606.
- ATP + L-glutamate + tRNA(Glu) <=> diphosphate(3-) + AMP + L-glutamyl-tRNA(Glu) in the intracellular. L-glutamate:tRNA(Glu) ligase (AMP-forming) (EC 6.1.1.17, 6.1.1.24), encoded by SYNPCCP_2464 or MetaCyc_GJOT_2508_MONOMER.
- H(+) + GTP + adenosylcobinamide phosphate(1-) <=> diphosphate(3-) + adenosylcobinamide-GDP in the intracellular. R05222 (EC 2.7.7.62), encoded by SYNPCCP_2246 or MetaCyc_GJOT_2288_MONOMER.
- H(+) + GMP(3-) + adenosylcobalamin <=> adenosylcobinamide-GDP + alpha-ribazole in the intracellular. R05223 (EC 2.7.8.26), encoded by SYNPCCP_2390 or MetaCyc_GJOT_2434_MONOMER.
- alpha-ribazole + phosphate <=> alpha-ribazole 5'-phosphate(2-) + H2O in the intracellular. R04594 (EC 3.1.3.73), encoded by MetaCyc_GJOT_2455_MONOMER.
- H(+) + alpha-ribazole 5'-phosphate(2-) + nicotinate <=> 5,6-dimethylbenzimidazole + nicotinate beta-D-ribonucleotide in the intracellular. Nicotinate-nucleotide:dimethylbenzimidazole phospho-D-ribosyltransferase (EC 2.4.2.21), no gene assigned.
- H(+) + chlorophyll b + diphosphate(3-) <=> H(+) + Phytyl diphosphate + chlorophyllide b in the intracellular. chlorophyllide-b:phytyl-diphosphate phytyltransferase (EC 2.5.1.-, 2.5.1.62), encoded by SYNPCCP_2315.
- H(+) + phytol + chlorophyllide b <=> chlorophyll b + H2O in the intracellular. chlorophyll chlorophyllidohydrolase (EC 3.1.1.14), encoded by SYNPCCP_2315.
- reduced ferredoxin + biliverdin(2-) <=> oxidized ferredoxin + (3Z)-Phycocyanobilin in the intracellular. (3Z)-phycocyanobilin:ferredoxin oxidoreductase (EC 1.3.7.5), encoded by SYNPCCP_2689.
- H2O + chlorophyll a <=> H(+) + phytol + chlorophyllide a in the intracellular. chlorophyll chlorophyllidohydrolase (EC 3.1.1.14), encoded by SYNPCCP_2315.
- H(+) + cobalt-sirohydrochlorin <=> Co(2+) + sirohydrochlorin in the intracellular. sirohydrochlorin cobalt-lyase (EC 4.99.1.3), encoded by SYNPCCP_2829.
- H2O + ATP + Co(2+) + hydrogenobyrinate a,c-diamide <=> 3 H(+) + ADP + phosphate + cob(II)yrinic acid a,c diamide(4-) in the intracellular. hydrogenobyrinic-acid-a,c-diamide:cobalt cobalt-ligase (ADP-forming) (EC 6.6.1.2), encoded by SYNPCCP_0818 or SYNPCCP_1620 or MetaCyc_GJOT_827_MONOMER.
- 2 H(+) + 2 ADP + 2 L-glutamate + 2 phosphate + cob(II)yrinic acid a,c diamide(4-) <=> cob(II)yrinate(6-) + 2 H2O + 2 ATP + 2 L-glutamine zwitterion in the intracellular. cobyrinate:L-glutamine amido-ligase (ADP-forming) (EC 6.3.5.11), encoded by SYNPCCP_0446.
- cob(II)yrinate(6-) <=> cobalt-precorrin-8X in the intracellular. R05814 (EC 5.4.1.2), encoded by SYNPCCP_1663 or SYNPCCP_1823 or SYNPCCP_2738.
- 2 H2O + 2 ATP + 2 L-glutamine zwitterion + hydrogenobyrinate <=> 2 H(+) + 2 ADP + 2 L-glutamate + 2 phosphate + hydrogenobyrinate a,c-diamide in the intracellular. R05224 (EC 6.3.5.9), encoded by SYNPCCP_0446 or MetaCyc_GJOT_452_MONOMER.
- 4 H(+) + 4 ADP + adenosylcobyrate + 4 L-glutamate + 4 phosphate <=> adenosylcob(III)yrinate a,c-diamide + 4 H2O + 4 ATP + 4 L-glutamine zwitterion in the intracellular. R05225 (EC 6.3.5.10), encoded by SYNPCCP_2653 or MetaCyc_GJOT_2700_MONOMER.
- H(+) + ATP + Cob(I)yrinate a,c diamide <=> adenosylcob(III)yrinate a,c-diamide + triphosphate(4-) in the intracellular. ATP:cob(I)yrinic acid-a,c-diamide Cobeta-adenosyltransferase (EC 2.5.1.17), encoded by SYNPCCP_1359.
- H(+) + cob(I)inamide + ATP <=> triphosphate(4-) + adenosylcobinamide in the intracellular. ATP:cobinamide Cobeta-adenosyltransferase (EC 2.5.1.17), encoded by SYNPCCP_1359 or MetaCyc_GJOT_1376_MONOMER.
- H(+) + ADP + adenosylcobinamide phosphate(1-) <=> ATP + adenosylcobinamide in the intracellular. R05221 (EC 2.7.1.156), encoded by SYNPCCP_2246.
- H(+) + GTP + adenosylcobinamide <=> H(+) + GDP(2-) + adenosylcobinamide phosphate(1-) in the intracellular. R06558 (EC 2.7.1.156), encoded by SYNPCCP_2246.
- H(+) + ADP + adenosylcobinamide phosphate(1-) + phosphate <=> (R)-1-ammoniopropan-2-yl phosphate(1-) + ATP + adenosylcobyrate in the intracellular. adenosylcobyric acid:(R)-1-aminopropan-2-yl phosphate ligase (EC 6.3.1.10), encoded by SYNPCCP_2003 or MetaCyc_GJOT_2033_MONOMER.
- H(+) + adenosylcobinamide + ADP + phosphate <=> (2R)-2-hydroxypropylammonium + ATP + adenosylcobyrate in the intracellular. adenosylcobyric acid:(R)-1-aminopropan-2-ol ligase (ADP-forming) (EC 6.3.1.10), encoded by SYNPCCP_2003.
- H2O + adenosylcobinamide <=> (2R)-2-hydroxypropylammonium + adenosylcobyrate in the intracellular. adenosylcobinamide amidohydrolase (EC 3.5.1.90), encoded by SYNPCCP_2003.
- H(+) + O-phosphonato-L-threonine(2-) <=> CO(2) + (R)-1-ammoniopropan-2-yl phosphate(1-) in the intracellular. L-threonine-O-3-phosphate carboxy-lyase (EC 4.1.1.81), encoded by MetaCyc_GJOT_892_MONOMER.
- 2 H(+) + dioxygen + coproporphyrinogen III(4-) <=> 2 CO(2) + 2 H2O + protoporphyrinogen(2-) in the intracellular. Coproporphyrinogen:oxygen oxidoreductase(decarboxylating) (EC 1.3.3.3), encoded by SYNPCCP_0287 or SYNPCCP_0696 or SYNPCCP_1642 or MetaCyc_GJOT_705_MONOMER or MetaCyc_GJOT_1663_MONOMER or MetaCyc_GJOT_290_MONOMER.
- 4 H(+) + uroporphyrinogen III(8-) <=> 4 CO(2) + coproporphyrinogen III(4-) in the intracellular. Uroporphyrinogen-III carboxy-lyase (EC 4.1.1.37), encoded by SYNPCCP_2859 or MetaCyc_GJOT_2907_MONOMER.
- 4 H(+) + uroporphyrinogen I <=> 4 CO(2) + coproporphyrinogen I in the intracellular. Uroporphyrinogen I carboxy-lyase (EC 4.1.1.37), encoded by SYNPCCP_2859 or MetaCyc_GJOT_2907_MONOMER.
- 3 hydrogen peroxide + Protoporphyrin <=> protoporphyrinogen(2-) + 3 dioxygen in the intracellular. protoporphyrinogen-IX:oxygen oxidoreductase (EC 1.3.3.4), encoded by MetaCyc_GJOT_1517_MONOMER.
- Fe(3+) + 3 H2O + carbon monoxide(1+) + biliverdin(2-) + FAD + globin <=> FADH2 + 3 dioxygen + hemoglobin in the intracellular. Hemoglobin:oxygen oxidoreductase (alpha-methylene-oxydizing, hydroxylating) (EC 1.14.99.3), encoded by SYNPCCP_0288 or SYNPCCP_1643.
- H(+) + ATP + cob(I)alamin <=> triphosphate(4-) + adenosylcobalamin in the intracellular. ATP:cob(I)alamin Co-beta-adenosyltransferase (EC 2.5.1.17), encoded by MetaCyc_GJOT_1376_MONOMER.
- H2O + uroporphyrinogen III(8-) <=> preuroporphyrinogen(8-) in the intracellular. Hydroxymethylbilane hydro-lyase(cyclizing) (EC 4.2.1.75), encoded by SYNPCCP_2098.
- H2O + 4 porphobilinogen(1-) <=> 4 NH4(+) + preuroporphyrinogen(8-) in the intracellular. porphobilinogen:(4-[2-carboxyethyl]-3-[carboxymethyl]pyrrol-2-yl)methyltransferase (hydrolysing) (EC 2.5.1.61, 4.2.1.24, 4.3.1.8), encoded by SYNPCCP_1128.
- H2O + ATP + Mg(2+) + Protoporphyrin <=> 3 H(+) + ADP + phosphate + Mg-protoporphyrin in the intracellular. Magnesium-protoporphyrin IX chelatase (EC 6.6.1.1), encoded by SYNPCCP_0211 or SYNPCCP_0464 or SYNPCCP_0591 or MetaCyc_GJOT_212_MONOMER or MetaCyc_GJOT_599_MONOMER or MetaCyc_GJOT_470_MONOMER.
- 2 H(+) + heme b <=> Fe(2+) + Protoporphyrin in the intracellular. protoheme ferro-lyase (protoporphyrin-forming) (EC 4.99.1.1), encoded by SYNPCCP_2559 or MetaCyc_GJOT_2606_MONOMER.
- H(+) + 2 H2O + porphobilinogen(1-) <=> 2 5-aminolevulinate in the intracellular. 5-aminolevulinate hydro-lyase (adding 5-aminolevulinate and cyclizing; porphobilinogen-forming) (EC 4.2.1.24), encoded by SYNPCCP_1490 or MetaCyc_GJOT_1509_MONOMER.
- H(+) + precorrin-8X(7-) <=> hydrogenobyrinate in the intracellular. Precorrin 8X 11,12-methylmutase (EC 5.4.1.2), encoded by SYNPCCP_1663 or SYNPCCP_1823 or SYNPCCP_2738 or MetaCyc_GJOT_1685_MONOMER or MetaCyc_GJOT_1847_MONOMER.

Genes: SYNPCCP_0696, SYNPCCP_1642, SYNPCCP_0287, MetaCyc_GJOT_705_MONOMER, MetaCyc_GJOT_1663_MONOMER, SYNPCCP_2492, SYNPCCP_0005, SYNPCCP_1644, MetaCyc_GJOT_4_MONOMER, MetaCyc_GJOT_290_MONOMER, SYNPCCP_0221, MetaCyc_GJOT_222_MONOMER, SYNPCCP_2315, SYNPCCP_2689, SYNPCCP_2148, SYNPCCP_3037, SYNPCCP_3038, SYNPCCP_2616, MetaCyc_GJOT_2181_MONOMER, MetaCyc_GJOT_3097_MONOMER, MetaCyc_GJOT_2663_MONOMER, SYNPCCP_1605, MetaCyc_GJOT_1626_MONOMER, SYNPCCP_2559, MetaCyc_GJOT_2606_MONOMER, SYNPCCP_2847, MetaCyc_GJOT_2895_MONOMER, SYNPCCP_0211, SYNPCCP_0464, SYNPCCP_0591, MetaCyc_GJOT_212_MONOMER, MetaCyc_GJOT_599_MONOMER, MetaCyc_GJOT_470_MONOMER, SYNPCCP_2859, MetaCyc_GJOT_2907_MONOMER, SYNPCCP_2098, SYNPCCP_2429, SYNPCCP_1128, SYNPCCP_1490, MetaCyc_GJOT_1509_MONOMER, SYNPCCP_2218, MetaCyc_GJOT_2258_MONOMER, SYNPCCP_1161, MetaCyc_GJOT_1176_MONOMER, SYNPCCP_2464, MetaCyc_GJOT_2508_MONOMER, SYNPCCP_2829, SYNPCCP_1112, SYNPCCP_0302, SYNPCCP_0125, SYNPCCP_0142, SYNPCCP_1012, MetaCyc_GJOT_124_MONOMER, SYNPCCP_1663, SYNPCCP_1823, SYNPCCP_2738, MetaCyc_GJOT_1685_MONOMER, MetaCyc_GJOT_1847_MONOMER, SYNPCCP_0446, MetaCyc_GJOT_452_MONOMER, SYNPCCP_0818, SYNPCCP_1620, MetaCyc_GJOT_827_MONOMER, SYNPCCP_1359, SYNPCCP_2653, MetaCyc_GJOT_2700_MONOMER, MetaCyc_GJOT_1376_MONOMER, SYNPCCP_2246, MetaCyc_GJOT_2288_MONOMER, SYNPCCP_2390, MetaCyc_GJOT_2434_MONOMER, SYNPCCP_1606, SYNPCCP_2003, MetaCyc_GJOT_2033_MONOMER, SYNPCCP_2677, MetaCyc_GJOT_2724_MONOMER, SYNPCCP_0888, SYNPCCP_0288, SYNPCCP_1643, SYNPCCP_1763, MetaCyc_GJOT_2455_MONOMER, MetaCyc_GJOT_1517_MONOMER, MetaCyc_GJOT_892_MONOMER, MetaCyc_GJOT_1984_MONOMER